One subsystem of 352_or_mb1_mdr_rdr_dp_mb2_lib_bz_fix (JorgeAEP/JorgeEspejel_MasterThesis), a genome-scale metabolic model of an organism or community that the file does not name: 4 reactions and 6 genes.
The model file names no subsystems; reactions are grouped by the subsystem or pathway that their identifiers have in BiGG, VMH, KEGG or MetaCyc, so a group may be only a fragment of its pathway.

1. Aldehyde dehydrogenase  formaldehyde  NAD, EC 1.2.1.46
   Formaldehyde + H2O + NAD+ → Formate + 2 H+ + NADH  (cytosol)
   Genes: HDIOOA_01152 or HDIOOA_02306 or HDIOOA_02970

2. Nitronate Monooxygenase
   Ethanolamine + Reduced FMN + O2 → Acetaldehyde + FMN + Nitrite + 6 H+  (cytosol)
   Genes: HDIOOA_01070

3. CMCBTFL
   Carboxymycobactin T (R=8 carbon, final carbon is carboxyl group) [cytosol] + Iron (Fe3+) [extracellular space] → Iron(III) chelated carboxymycobactin T (R=8 carbon, final carbon is carboxyl group) [cytosol]
   Genes: HDIOOA_02358 and HDIOOA_03637

4. CMCBTFU
   Iron(III) chelated carboxymycobactin T (R=8 carbon, final carbon is carboxyl group) → Iron (Fe3+) + Carboxymycobactin T (R=8 carbon, final carbon is carboxyl group)  (cytosol)
   Genes: HDIOOA_02358 and HDIOOA_03637

Subsystem: Redox Metabolism